Morganella_morganii_subsp_morganii_KT (TobyL98/RP2_gutFBA): Histidine metabolism
Organism: Morganella morganii
13 reactions and 14 genes.

reaction | equation | compartment | EC | gene rule | PMID
ATP phosphoribosyltransferase | ATP + 5-Phospho-alpha-D-ribose 1-diphosphate -> Diphosphate + 1-(5-Phosphoribosyl)-ATP | cytosol | 2.4.2.17 | 1124991.3.peg.883 or 1124991.3.peg.888 | -
phosphoribosyl-ATP pyrophosphatase | H2O + 1-(5-Phosphoribosyl)-ATP -> H+ + Diphosphate + 1-(5-Phosphoribosyl)-AMP | cytosol | 3.6.1.31 | g.24411.CDS.285 and g.24411.CDS.285 | -
phosphoribosyl-AMP cyclohydrolase | H2O + 1-(5-Phosphoribosyl)-AMP -> 1-(5-Phosphoribosyl)-5-[(5-phosphoribosylamino)methylideneamino]imidazole-4-carboxamide | cytosol | 3.5.4.19 | g.24411.CDS.285 and g.24411.CDS.285 | -
1-(5-phosphoribosyl)-5-[(5-phosphoribosylamino)methylideneamino)imidazole-4-carboxamide isomerase | 1-(5-Phosphoribosyl)-5-[(5-phosphoribosylamino)methylideneamino]imidazole-4-carboxamide <-> 5-[(5-phospho-1-deoxyribulos-1-ylamino)methylideneamino]-1-(5-phosphoribosyl)imidazole-4-carboxamide | cytosol | 5.3.1.16 | g.24411.CDS.95 | -
Imidazole-glycerol-3-phosphate synthase | L-glutamine + 5-[(5-phospho-1-deoxyribulos-1-ylamino)methylideneamino]-1-(5-phosphoribosyl)imidazole-4-carboxamide -> H+ + L-glutamate(1-) + 5-Amino-1-(5-Phospho-D-ribosyl)imidazole-4-carboxamide + D-erythro-1-(Imidazol-4-yl)glycerol 3-phosphate | cytosol | 2.4.2.-, 4.1.3.-, 4.3.2. | 1124991.3.peg.884 | -
imidazoleglycerol-phosphate dehydratase | D-erythro-1-(Imidazol-4-yl)glycerol 3-phosphate -> H2O + 3-(Imidazol-4-yl)-2-oxopropyl phosphate | cytosol | 4.2.1.19 | 1124991.3.peg.885 | -
Histidinol-phosphate aminotransferase (EC 2.6.1.9) | 2-Oxoglutarate + L-Histidinol phosphate <-> L-glutamate(1-) + 3-(Imidazol-4-yl)-2-oxopropyl phosphate | cytosol | 2.6.1.9 | 1124991.3.peg.886 | -
formimidoylglutamase | H2O + H+ + N-Formimidoyl-L-glutamate -> L-glutamate(1-) + Formamide | cytosol | 3.5.3.8 | g.24411.CDS.3012 | -
histidinol-phosphatase | H2O + L-Histidinol phosphate -> phosphate + L-Histidinol | cytosol | 3.1.3.15 | 1124991.3.peg.534 or 1124991.3.peg.885 | -
histidinol dehydrogenase | H2O + 2 NAD+ + L-Histidinol -> 3 H+ + 2 NADH + L-histidine | cytosol | 1.1.1.23 | 1124991.3.peg.881 or 1124991.3.peg.887 | -
histidine decarboxylase | H+ + L-histidine -> CO2 + histamium | cytosol | 4.1.1.22, 4.1.1.28 | g.24411.CDS.190 or g.24411.CDS.1022 | -
L-histidinol:NAD+ oxidoreductase | NAD+ + L-Histidinol <-> H+ + NADH + L-Histidinal | cytosol | - | g.24411.CDS.656 or g.24411.CDS.656 | -
L-histidinal:NAD+ oxidoreductase | H2O + NAD+ + L-Histidinal -> 2 H+ + NADH + L-histidine | cytosol | - | g.24411.CDS.656 or g.24411.CDS.656 | -

Genes: 1124991.3.peg.883, 1124991.3.peg.888, g.24411.CDS.3012, g.24411.CDS.190, g.24411.CDS.1022, 1124991.3.peg.881, 1124991.3.peg.887, g.24411.CDS.656, 1124991.3.peg.534, 1124991.3.peg.885, 1124991.3.peg.886, 1124991.3.peg.884, g.24411.CDS.285, g.24411.CDS.95